Cardiolipin Biosynthesis CL(i-12:0/a-13:0/i-21:0/i-24:0)[rac] (SMP0589401)

Organism: Rattus norvegicus
Category: Metabolite Pathway / Metabolic
Propagated by homology from SMP0357382

Description:
Cardiolipin (CL) is an important component of the inner mitochondrial membrane where it constitutes about 20% of the total lipid composition. It is essential for the optimal function of numerous enzymes that are involved in mitochondrial energy metabolism (Wikipedia). Cardiolipin biosynthesis occurs mainly in the mitochondria, but there also exists an alternative synthesis route for CDP-diacylglycerol that takes place in the endoplasmic reticulum. This second route may supplement this pathway. All membrane-localized enzymes are coloured dark green in the image. First, dihydroxyacetone phosphate (or glycerone phosphate) from glycolysis is used by the cytosolic enzyme glycerol-3-phosphate dehydrogenase [NAD(+)] to synthesize sn-glycerol 3-phosphate. Second, the mitochondrial outer membrane enzyme glycerol-3-phosphate acyltransferase esterifies an acyl-group to the sn-1 position of sn-glycerol 3-phosphate to form 1-acyl-sn-glycerol 3-phosphate (lysophosphatidic acid or LPA). Third, the enzyme 1-acyl-sn-glycerol-3-phosphate acyltransferase converts LPA into phosphatidic acid (PA or 1,2-diacyl-sn-glycerol 3-phosphate) by esterifying an acyl-group to the sn-2 position of the glycerol backbone. PA is then transferred to the inner mitochondrial membrane to continue cardiolipin synthesis. Fourth, magnesium-dependent phosphatidate cytidylyltransferase catalyzes the conversion of PA into CDP-diacylglycerol. Fifth, CDP-diacylglycerol--glycerol-3-phosphate 3-phosphatidyltransferase synthesizes phosphatidylglycerophosphate (PGP). Sixth, phosphatidylglycerophosphatase and protein-tyrosine phosphatase dephosphorylates PGP to form phosphatidylglycerol (PG). Last, cardiolipin synthase catalyzes the synthesis of cardiolipin by transferring a phosphatidyl group from a second CDP-diacylglycerol to PG. It requires a divalent metal cation cofactor.

References:
PMID 15057822, PMID 22673903, PMID 15489334, PMID 15632090